A KEGG organism pathway
Organism: Enterobacter sp. AN-K1 (Prokaryotes > Bacteria > Enterobacteria > Enterobacter)
Derived from the reference map by orthology, which does not show that the pathway is active here.

## Reactions
  L-Aspartate => L-Asparagine. ATP + L-Aspartate + Ammonia <=> AMP + Diphosphate + L-Asparagine (R00483, EC 6.3.1.1). Catalysed by aspartate--ammonia ligase: asnA (LOC22_10600).
  L-Asparagine => L-Aspartate. L-Asparagine + H2O <=> L-Aspartate + Ammonia (R00485, EC 3.5.1.1). Catalysed by L-asparaginase: ansA (LOC22_19330); L-asparaginase / beta-aspartyl-peptidase: iaaA (LOC22_17745).
  3-Cyano-L-alanine => gamma-Glutamyl-beta-cyanoalanine. 3-Cyano-L-alanine + L-Glutamate <=> gamma-Glutamyl-beta-cyanoalanine + H2O (R03970, EC 2.3.2.2). Catalysed by gamma-glutamyltranspeptidase / glutathione hydrolase: ggt (LOC22_09180), LOC22_15155.
  3-Aminopropiononitrile => gamma-Glutamyl-beta-aminopropiononitrile. 3-Aminopropiononitrile + L-Glutamate <=> gamma-Glutamyl-beta-aminopropiononitrile + H2O (R03971, EC 2.3.2.2). Catalysed by gamma-glutamyltranspeptidase / glutathione hydrolase: ggt, LOC22_15155.
  Dhurrin => (S)-4-Hydroxymandelonitrile. Dhurrin + H2O <=> (S)-4-Hydroxymandelonitrile + beta-D-Glucose (R10035, EC 3.2.1.21). Catalysed by beta-glucosidase: bglX (LOC22_02965).
  Glycine <=> L-Serine. 5,10-Methylenetetrahydrofolate + Glycine + H2O <=> Tetrahydrofolate + L-Serine (R00945, EC 2.1.2.1). Catalysed by glycine hydroxymethyltransferase: LOC22_04500.
  Prunasin => Mandelonitrile. Prunasin + H2O <=> Mandelonitrile + D-Glucose (R02558, EC 3.2.1.21). Catalysed by beta-glucosidase: bglX.
  Amygdalin => Prunasin. Prunasin + D-Glucose <=> Amygdalin + H2O (R02985, EC 3.2.1.21). Catalysed by beta-glucosidase: bglX.
  Lotaustralin => (2R)-2-Hydroxy-2-methylbutanenitrile. Lotaustralin + H2O <=> (2R)-2-Hydroxy-2-methylbutanenitrile + beta-D-Glucose (R10039, EC 3.2.1.21). Catalysed by beta-glucosidase: bglX.
  Linamarin => Acetone cyanohydrin. Linamarin + H2O <=> Acetone cyanohydrin + beta-D-Glucose (R10040, EC 3.2.1.21). Catalysed by beta-glucosidase: bglX.

This pathway is Cyanoamino acid metabolism - Enterobacter sp. AN-K1.
KEGG pathway enk00460
Class: Metabolism > Metabolism of other amino acids
